Clostridium_innocuum_HFG2 (aitorres2/Analysis-of-Metabolic-Interactions-in-a-Synthetic-Consortium-Including-Butyrogenic-Gut-Microbes): sulfolactate degradation III
Organism: [Clostridium] innocuum
7 reactions and 2 genes.

reaction | equation | compartment | EC | gene rule | PMID
rxn00260_c0: L-Aspartate:2-oxoglutarate aminotransferase | 2-Oxoglutarate + L-Aspartate ⇌ L-Glutamate + Oxaloacetate | cytosol | 2.6.1.1 | contig_19_103445_104590 | -
rxn00493_c0: L-Phenylalanine:2-oxoglutarate aminotransferase | 2-Oxoglutarate + L-Phenylalanine ⇌ L-Glutamate + Phenylpyruvate | cytosol | 2.6.1.1, 2.6.1.57, 2.6.1.27 | contig_19_103445_104590 or contig_9_307108_305942 | -
rxn00527_c0: L-Tyrosine:2-oxoglutarate aminotransferase | 2-Oxoglutarate + L-Tyrosine ⇌ L-Glutamate + p-hydroxyphenylpyruvate | cytosol | 2.6.1.1 | contig_19_103445_104590 or contig_9_307108_305942 | -
rxn00647_c0: L-Cysteine:2-oxoglutarate aminotransferase | 2-Oxoglutarate + L-Cysteine ⇌ L-Glutamate + Mercaptopyruvate | cytosol | 2.6.1.1 | contig_19_103445_104590 | -
rxn01757_c0: L-Cysteate:2-oxoglutarate aminotransferase | 2-Oxoglutarate + L-Cysteate ⇌ L-Glutamate + 3-Sulfopyruvate | cytosol | 2.6.1.1 | contig_19_103445_104590 | -
rxn01906_c0: 3-Sulfino-L-alanine:2-oxoglutarate aminotransferase | 2-Oxoglutarate + 3-Sulfinoalanine ⇌ L-Glutamate + 3-Sulfinopyruvate | cytosol | 2.6.1.1 | contig_19_103445_104590 | -
rxn15507_c0: L-erythro-4-Hydroxyglutamate:2-oxoglutarate aminotransferase | 2-Oxoglutarate + (2S,4R)-2-amino-4-hydroxypentanedioate ⇌ L-Glutamate + (2R)-2-hydroxy-4-oxopentanedioate | cytosol | 2.6.1.1 | contig_19_103445_104590 | -

Genes: contig_19_103445_104590, contig_9_307108_305942